Purine synthesis in Bacteroides faecis MAJ27
Subsystem of AGORA2 Bacteroides faecis MAJ27, a genome-scale metabolic model of Bacteroides faecis MAJ27, version 2.01. It holds 12 reactions and 13 genes.

1. adenylsuccinate lyase, EC 4.3.2.2
   N6-(1,2-Dicarboxyethyl)-AMP <-> AMP + Fumarate  (cytosol)
   Genes: 1077285.3.peg.1339

2. adenylosuccinate lyase, EC 4.3.2.2
   (S)-2-[5-Amino-1-(5-phospho-D-ribosyl)imidazole-4-carboxamido]succinate <-> 5-Amino-1-(5-Phospho-D-ribosyl)imidazole-4-carboxamide + Fumarate  (cytosol)
   Genes: 1077285.3.peg.1339

3. Phosphoribosylaminoimidazolecarboxamide Formyltransferase, EC 2.1.2.3
   10-Formyltetrahydrofolate + 5-Amino-1-(5-Phospho-D-ribosyl)imidazole-4-carboxamide <-> 5-Formamido-1-(5-phospho-D-ribosyl)imidazole-4-carboxamide + 5,6,7,8-Tetrahydrofolate  (cytosol)
   Genes: 1077285.3.1269_12.peg or 1077285.3.3649_12.peg

4. IMP Cyclohydrolase, EC 2.1.2.3, 3.5.4.10
   H2O + IMP <-> 5-Formamido-1-(5-phospho-D-ribosyl)imidazole-4-carboxamide  (cytosol)
   Genes: 1077285.3.1269_12.peg or 1077285.3.3649_12.peg

5. Glutamine Phosphoribosyldiphosphate Amidotransferase, EC 2.4.2.14
   L-glutamine + H2O + 5-Phospho-alpha-D-ribose 1-diphosphate -> L-glutamate + Diphosphate + 5-Phospho-beta-D-ribosylamine  (cytosol)
   Genes: 1077285.3.2138.peg or 1077285.3.3613.peg

6. phosphoribosylglycinamide synthetase, EC 6.3.4.13
   ATP + Glycine + 5-Phospho-beta-D-ribosylamine -> ADP + N1-(5-Phospho-D-ribosyl)glycinamide + H+ + phosphate  (cytosol)
   Genes: 1077285.3.768.peg

7. phosphoribosylglycinamide formyltransferase, irreversible, EC 2.1.2.2
   10-Formyltetrahydrofolate + N1-(5-Phospho-D-ribosyl)glycinamide -> N2-Formyl-N1-(5-phospho-D-ribosyl)glycinamide + H+ + 5,6,7,8-Tetrahydrofolate  (cytosol)
   Genes: 1077285.3.3369_4.peg or 1077285.3.878_3.peg

8. Phosphoribosylformylglycinamidine Synthase, EC 6.3.5.3
   ATP + N2-Formyl-N1-(5-phospho-D-ribosyl)glycinamide + L-glutamine + H2O -> ADP + 2-(Formamido)-N1-(5-phospho-D-ribosyl)acetamidine + L-glutamate + H+ + phosphate  (cytosol)
   Genes: 1077285.3.4209_5_6.peg or 1077285.3.4209_5_6.peg

9. phosphoribosylaminoimidazole synthase, EC 6.3.3.1
   ATP + 2-(Formamido)-N1-(5-phospho-D-ribosyl)acetamidine -> ADP + 5-amino-1-(5-phospho-D-ribosyl)imidazole + 2 H+ + phosphate  (cytosol)
   Genes: 1077285.3.1684_8.peg

10. Phosphoribosylaminoimidazole carboxylase, EC 4.1.1.21
   5-amino-1-(5-phospho-D-ribosyl)imidazole + ATP + Bicarbonate -> 5-amino-1-(5-phospho-D-ribosyl)imidazole-4-carboxylate + ADP + H+ + phosphate  (cytosol)
   Genes: 1077285.3.170_22.peg

11. phosphoribosylaminoimidazolesuccinocarboxamide synthase, EC 6.3.2.6
   5-amino-1-(5-phospho-D-ribosyl)imidazole-4-carboxylate + L-aspartate + ATP -> (S)-2-[5-Amino-1-(5-phospho-D-ribosyl)imidazole-4-carboxamido]succinate + ADP + H+ + phosphate  (cytosol)
   Genes: 1077285.3.1690_10.peg

12. GAR transformylase-T, EC 2.1.2.-
   ATP + Formate + N1-(5-Phospho-D-ribosyl)glycinamide -> ADP + N2-Formyl-N1-(5-phospho-D-ribosyl)glycinamide + H+ + phosphate  (cytosol)
   Genes: g.23927.CDS.3102